One subsystem of AGORA 1.03 Bacillus subtilis str. 168, a genome-scale metabolic model of Bacillus subtilis str. 168: 10 reactions and 11 genes.

reaction | equation | compartment | EC | gene rule | PMID
Acetyl Coenzyme A C-Acetyltransferase | 2 Acetyl-CoA ⇌ Acetoacetyl-CoA + Coenzyme A | cytosol | 2.3.1.9 | g.423.peg.1321 or (g.423.peg.952 or g.423.peg.2806) or (g.423.peg.2806 or g.423.peg.952) | -
anthranilate synthase | chorismate + L-glutamine → anthranilate + L-glutamate(1-) + proton + pyruvate | cytosol | 4.1.3.27 | 224308.1.peg.2272 or 224308.1.peg.75 | -
anthranilate phosphoribosyltransferase | anthranilate + 5-Phospho-alpha-D-ribose 1-diphosphate → Diphosphate + N-(5-Phospho-D-ribosyl)anthranilate | cytosol | 2.4.2.18 | 224308.1.peg.2271 | -
phosphoribosylanthranilate isomerase | N-(5-Phospho-D-ribosyl)anthranilate ⇌ 1-(2-Carboxyphenylamino)-1-deoxy-D-ribulose 5-phosphate | cytosol | 5.3.1.24 | 224308.1.peg.2269 | -
indole-3-glycerol-phosphate synthase | 1-(2-Carboxyphenylamino)-1-deoxy-D-ribulose 5-phosphate + proton → C-(3-Indolyl)-glycerol 3-phosphate + carbon dioxide + Water | cytosol | 4.1.1.48 | 224308.1.peg.2270 | -
tryptophan synthase (indoleglycerol phosphate) | C-(3-Indolyl)-glycerol 3-phosphate + L-serine → Glyceraldehyde 3-phosphate + Water + L-tryptophan | cytosol | 4.2.1.20 | 224308.1.peg.2267 or 224308.1.peg.2268 | -
Tryptophan 2-monooxygenase | O2 + L-tryptophan ⇌ carbon dioxide + Water + Indole-3-acetamide | cytosol | - | g.423.peg.1505 | -
tryptophan synthase (indoleglycerol phosphate) | C-(3-Indolyl)-glycerol 3-phosphate → Glyceraldehyde 3-phosphate + Indole | cytosol | 4.1.2.8, 4.2.1.20 | 224308.1.peg.2267 or 224308.1.peg.2268 | -
tryptophan synthase (indole) | Indole + L-serine → Water + L-tryptophan | cytosol | 4.2.1.122, 4.2.1.20 | 224308.1.peg.2267 or 224308.1.peg.2268 | -
anthranilate synthase 2 | chorismate + Ammonium → anthranilate + Water + proton + pyruvate | cytosol | 4.1.3.27 | 224308.1.peg.2272 or 224308.1.peg.75 | -

Genes: g.423.peg.1321, g.423.peg.952, g.423.peg.2806, 224308.1.peg.2271, 224308.1.peg.2272, 224308.1.peg.75, 224308.1.peg.2270, g.423.peg.1505, 224308.1.peg.2269, 224308.1.peg.2267, 224308.1.peg.2268

Subsystem: Tryptophan metabolism